One subsystem of SRR9220244.asm1 (Gibbons-Lab/2021_microbiome_course_data), a genome-scale metabolic model of an organism or community that the file does not name: 4 reactions and 6 genes.
The model file names no subsystems; reactions are grouped by the subsystem or pathway that their identifiers have in BiGG, VMH, KEGG or MetaCyc, so a group may be only a fragment of its pathway.

1. Selenate adenylyltransferase, EC 2.7.7.4
   ATP + H+ + Selenate → Adenylylselenate + Diphosphate  (cytosol)
   Genes: k141_64_96 or (k141_64_97 and k141_64_98)

2. Adenylyl-selenate kinase, EC 2.7.1.25
   Adenylylselenate + ATP → 3'-Phosphoadenylylselenate + ADP + H+  (cytosol)
   Genes: k141_64_96 or (k141_64_97 and k141_64_98)

3. O3-Acetyl-L-serine acetate-lyase (adding hydrogen sulfide), cytosol, EC 2.5.1.47
   O-Acetyl-L-serine + Selenide → Acetate + Selenocysteine  (cytosol)
   Genes: k141_258_12 or k141_258_18

4. Selenocysteine lyase (nadph)
   NADPH + Selenocysteine → L-Alanine + NADP+ + Selenide  (cytosol)
   Genes: k141_243_16

Genes: k141_258_12, k141_258_18, k141_64_96, k141_64_97, k141_64_98, k141_243_16

Subsystem: Selenoamino acid metabolism